brassinosteroid biosynthesis II in an organism or community that the file does not name
Subsystem of metaCyc (sthiele/pyasp), a genome-scale metabolic model of an organism or community that the file does not name. It holds 21 reactions.
The model file names no subsystems; reactions are grouped by the subsystem or pathway that their identifiers have in BiGG, VMH, KEGG or MetaCyc, so a group may be only a fragment of its pathway.

reaction | equation | compartment | EC | gene rule | PMID
3-oxosteroid Delta5-Delta4-isomerase | campesterol: C28H48O <=> campest-4-en-3beta-ol: C28H48O | CCO-CYTOSOL | - | - | -
3beta-hydroxy-Delta5-steroid:NAD+ 3-oxidoreductase | campest-4-en-3beta-ol: C28H48O <=> 2 H+: H + campest-4-en-3-one: C28H46O | CCO-CYTOSOL | - | - | -
Campest-4-en-3-one,NADPH:brassinosteroid C22alpha-hydroxylase | H+: H + campest-4-en-3-one: C28H46O + oxygen: O2 + NADPH: C21H26N7O17P3 <=> (22alpha)-hydroxy-campest-4-en-3-one: C28H46O2 + H2O: H2O + NADP+: C21H25N7O17P3 | CCO-CYTOSOL | - | - | -
22alpha-Hydroxy-campesterol:3-oxosteroid | (22alpha)-hydroxy-campesterol: C28H48O2 <=> 2 H+: H + (22alpha)-hydroxy-campest-4-en-3-one: C28H46O2 | CCO-CYTOSOL | - | - | -
22alpha-hydroxy-campest-4-en-3-one,NADPH:oxygen oxidoreductase (C-23-hydroxylating) | H+: H + (22alpha)-hydroxy-campest-4-en-3-one: C28H46O2 + NADPH: C21H26N7O17P3 + oxygen: O2 <=> (22R,23R)-22,23-dihydroxy-campest-4-en-3-one: C28H46O3 + NADP+: C21H25N7O17P3 + H2O: H2O | CCO-CYTOSOL | - | - | -
R07789 | (22R,23R)-22,23-dihydroxycampesterol: C28H48O3 <=> 2 H+: H + (22R,23R)-22,23-dihydroxy-campest-4-en-3-one: C28H46O3 | CCO-CYTOSOL | - | - | -
R07790 | 2 H+: H + (22R,23R)-22,23-dihydroxy-campest-4-en-3-one: C28H46O3 <=> 3-dehydro-6-deoxoteasterone: C28H48O3 | CCO-CYTOSOL | - | - | -
6-Deoxoteasterone:brassinosteroid C3-oxidoreductase | 6-deoxoteasterone: C28H50O3 <=> 2 H+: H + 3-dehydro-6-deoxoteasterone: C28H48O3 | CCO-CYTOSOL | - | - | -
rxn07305 | 2 H+: H + 3-dehydro-6-deoxoteasterone: C28H48O3 <=> 6-deoxotyphasterol: C28H50O3 | CCO-CYTOSOL | - | - | -
rxn11688 | H+: H + 3-epi-6-deoxocathasterone: C28H50O2 + NADPH: C21H26N7O17P3 + oxygen: O2 <=> 6-deoxotyphasterol: C28H50O3 + NADP+: C21H25N7O17P3 + H2O: H2O | CCO-CYTOSOL | - | - | -
rxn11687 | (22S,24R)-22-hydroxy-5alpha-ergostan-3-one: C28H48O2 + oxygen: O2 + NADPH: C21H26N7O17P3 + H+: H <=> 3-dehydro-6-deoxoteasterone: C28H48O3 + NADP+: C21H25N7O17P3 + H2O: H2O | CCO-CYTOSOL | - | - | -
22alpha-hydroxy-campesterol,NADPH:oxygen oxidoreductase (C-23-hydroxylating) | H+: H + (22alpha)-hydroxy-campesterol: C28H48O2 + NADPH: C21H26N7O17P3 + oxygen: O2 <=> (22R,23R)-22,23-dihydroxycampesterol: C28H48O3 + NADP+: C21H25N7O17P3 + H2O: H2O | CCO-CYTOSOL | - | - | -
Campesterol,NADPH:brassinosteroid C22alpha-hydroxylase | H+: H + campesterol: C28H48O + oxygen: O2 + NADPH: C21H26N7O17P3 <=> (22alpha)-hydroxy-campesterol: C28H48O2 + H2O: H2O + NADP+: C21H25N7O17P3 | CCO-CYTOSOL | - | - | -
5alpha-Campestan-3-one,NADPH:brassinosteroid C22alpha-hydroxylase | H+: H + (5alpha)-campestan-3-one: C28H48O + oxygen: O2 + NADPH: C21H26N7O17P3 <=> (22S,24R)-22-hydroxy-5alpha-ergostan-3-one: C28H48O2 + H2O: H2O + NADP+: C21H25N7O17P3 | CCO-CYTOSOL | - | - | -
R07788 | 2 H+: H + (22S,24R)-22-hydroxy-5alpha-ergostan-3-one: C28H48O2 <=> 3-epi-6-deoxocathasterone: C28H50O2 | CCO-CYTOSOL | - | - | -
rxn07304 | 2 H+: H + (22S,24R)-22-hydroxy-5alpha-ergostan-3-one: C28H48O2 <=> 6-deoxocathasterone: C28H50O2 | CCO-CYTOSOL | - | - | -
6-Deoxocathasterone:brassinosteroid C23alpha-hydroxylase | 2 H+: H + 6-deoxocathasterone: C28H50O2 + oxygen: O2 <=> 6-deoxoteasterone: C28H50O3 + H2O: H2O | CCO-CYTOSOL | - | - | -
Campesterol,NADPH:brassinosteroid C22alpha-hydroxylase | H+: H + campestanol: C28H50O + oxygen: O2 + NADPH: C21H26N7O17P3 <=> 6-deoxocathasterone: C28H50O2 + H2O: H2O + NADP+: C21H25N7O17P3 | CCO-CYTOSOL | - | - | -
22alpha-Hydroxy-campest-4-en-3-one,NADPH:steroid 5alpha-reductase | H+: H + (22alpha)-hydroxy-campest-4-en-3-one: C28H46O2 + NADPH: C21H26N7O17P3 <=> (22S,24R)-22-hydroxy-5alpha-ergostan-3-one: C28H48O2 + NADP+: C21H25N7O17P3 | CCO-CYTOSOL | - | - | -
Campest-4-en-3-one,NADPH:steroid 5alpha-reductase | H+: H + campest-4-en-3-one: C28H46O + NADPH: C21H26N7O17P3 <=> (5alpha)-campestan-3-one: C28H48O + NADP+: C21H25N7O17P3 | CCO-CYTOSOL | - | - | -
rxn07298 | 2 H+: H + (5alpha)-campestan-3-one: C28H48O <=> campestanol: C28H50O | CCO-CYTOSOL | - | - | -